Choline-phosphate cytidylyltransferase A (gene PCYT1A, UniProt P49585, HMDBP00755, locus 3q29); also called CCT A, CCT-alpha, CT A, CTP:phosphocholine cytidylyltransferase A, Phosphorylcholine transferase A (part 5 of 15)

Organism: Homo sapiens

Associated metabolites:
PC(18:1(9Z)/20:3(8Z,11Z,14Z)-O(5,6)); PC(18:1(9Z)/20:4(5E,8Z,12Z,14Z)-OH(11R)); PC(18:1(9Z)/20:4(5Z,7E,11Z,14Z)-OH(9)); PC(18:1(9Z)/20:4(5Z,8Z,10E,14Z)-OH(12S)); PC(18:1(9Z)/20:4(5Z,8Z,11Z,13E)+=O(15)); PC(18:1(9Z)/20:4(5Z,8Z,11Z,13E)-OH(15S)); PC(18:1(9Z)/20:4(5Z,8Z,11Z,14Z)-OH(16R)); PC(18:1(9Z)/20:4(5Z,8Z,11Z,14Z)-OH(17)); PC(18:1(9Z)/20:4(5Z,8Z,11Z,14Z)-OH(18R)); PC(18:1(9Z)/20:4(5Z,8Z,11Z,14Z)-OH(19S)); PC(18:1(9Z)/20:4(5Z,8Z,11Z,14Z)-OH(20)); PC(18:1(9Z)/20:4(6E,8Z,11Z,13E)-2OH(5S,15S)); PC(18:1(9Z)/20:4(6E,8Z,11Z,14Z)+=O(5)); PC(18:1(9Z)/20:4(6E,8Z,11Z,14Z)-OH(5S)); PC(18:1(9Z)/20:4(6Z,8E,10E,14Z)-2OH(5S,12R)); PC(18:1(9Z)/20:4(7E,9E,11Z,13E)-3OH(5S,6R,15S)); PC(18:1(9Z)/20:4(8Z,11Z,14Z,17Z)-2OH(5S,6R)); PC(18:1(9Z)/20:5(5Z,8Z,10E,14Z,17Z)-OH(12)); PC(18:1(9Z)/20:5(5Z,8Z,11Z,14Z,16E)-OH(18)); PC(18:1(9Z)/20:5(5Z,8Z,11Z,14Z,16E)-OH(18R)); PC(18:1(9Z)/20:5(6E,8Z,11Z,14Z,17Z)-OH(5)); PC(18:1(9Z)/20:5(7Z,9Z,11E,13E,17Z)-3OH(5,6,15)); PC(18:1(9Z)/22:5(4Z,7Z,10Z,13Z,19Z)-O(16,17)); PC(18:1(9Z)/22:6(4Z,7Z,10Z,12E,16Z,19Z)-OH(14)); PC(18:1(9Z)/22:6(4Z,7Z,10Z,13E,15E,19Z)-OH(17)); PC(18:1(9Z)/22:6(4Z,7Z,11E,13Z,15E,19Z)-2OH(10S,17)); PC(18:1(9Z)/22:6(4Z,8Z,10Z,13Z,16Z,19Z)-OH(7)); PC(18:1(9Z)/22:6(5Z,7Z,10Z,13Z,16Z,19Z)-OH(4)); PC(18:1(9Z)/22:6(5Z,8E,10Z,13Z,15E,19Z)-2OH(7S, 17S)); PC(18:1(9Z)/5-iso PGF2VI); PC(18:1(9Z)/6 keto-PGF1alpha); PC(18:1(9Z)/LTE4); PC(18:1(9Z)/PGD1); PC(18:1(9Z)/PGD2); PC(18:1(9Z)/PGE1); PC(18:1(9Z)/PGE2); PC(18:1(9Z)/PGF1alpha); PC(18:1(9Z)/PGF2alpha); PC(18:1(9Z)/PGJ2); PC(18:1(9Z)/TXB2); PC(18:2(10E,12Z)+=O(9)/14:0); PC(18:2(10E,12Z)+=O(9)/14:1(9Z)); PC(18:2(10E,12Z)+=O(9)/15:0); PC(18:2(10E,12Z)+=O(9)/16:0); PC(18:2(10E,12Z)+=O(9)/16:1(9Z)); PC(18:2(10E,12Z)+=O(9)/17:0); PC(18:2(10E,12Z)+=O(9)/18:0); PC(18:2(10E,12Z)+=O(9)/18:1(11Z)); PC(18:2(10E,12Z)+=O(9)/18:1(9Z)); PC(18:2(10E,12Z)+=O(9)/18:2(9Z,12Z)); PC(18:2(10E,12Z)+=O(9)/18:3(6Z,9Z,12Z)); PC(18:2(10E,12Z)+=O(9)/18:3(9Z,12Z,15Z)); PC(18:2(10E,12Z)+=O(9)/18:4(6Z,9Z,12Z,15Z)); PC(18:2(10E,12Z)+=O(9)/20:0); PC(18:2(10E,12Z)+=O(9)/20:1(11Z)); PC(18:2(10E,12Z)+=O(9)/20:2(11Z,14Z)); PC(18:2(10E,12Z)+=O(9)/20:3(5Z,8Z,11Z)); PC(18:2(10E,12Z)+=O(9)/20:3(8Z,11Z,14Z)); PC(18:2(10E,12Z)+=O(9)/20:4(5Z,8Z,11Z,14Z)); PC(18:2(10E,12Z)+=O(9)/20:4(8Z,11Z,14Z,17Z)); PC(18:2(10E,12Z)+=O(9)/20:5(5Z,8Z,11Z,14Z,17Z)); PC(18:2(10E,12Z)+=O(9)/22:0); PC(18:2(10E,12Z)+=O(9)/22:1(13Z)); PC(18:2(10E,12Z)+=O(9)/22:2(13Z,16Z)); PC(18:2(10E,12Z)+=O(9)/22:3(10Z,13Z,16Z)); PC(18:2(10E,12Z)+=O(9)/22:4(7Z,10Z,13Z,16Z)); PC(18:2(10E,12Z)+=O(9)/22:5(4Z,7Z,10Z,13Z,16Z)); PC(18:2(10E,12Z)+=O(9)/22:5(7Z,10Z,13Z,16Z,19Z)); PC(18:2(10E,12Z)+=O(9)/22:6(4Z,7Z,10Z,13Z,16Z,19Z)); PC(18:2(10E,12Z)+=O(9)/24:0); PC(18:2(10E,12Z)+=O(9)/24:1(15Z)); PC(18:2(10E,12Z)+=O(9)/2:0); PC(18:2(10E,12Z)+=O(9)/DiMe(11,3)); PC(18:2(10E,12Z)+=O(9)/DiMe(11,5)); PC(18:2(10E,12Z)+=O(9)/DiMe(13,5)); PC(18:2(10E,12Z)+=O(9)/DiMe(9,3)); PC(18:2(10E,12Z)+=O(9)/DiMe(9,5)); PC(18:2(10E,12Z)+=O(9)/P-16:0); PC(18:2(10E,12Z)+=O(9)/P-18:0); PC(18:2(10E,12Z)+=O(9)/P-18:1(11Z)); PC(18:2(10E,12Z)+=O(9)/P-18:1(9Z)); PC(18:2(9Z,11E)+=O(13)/14:0); PC(18:2(9Z,11E)+=O(13)/14:1(9Z)); PC(18:2(9Z,11E)+=O(13)/15:0); PC(18:2(9Z,11E)+=O(13)/16:0); PC(18:2(9Z,11E)+=O(13)/16:1(9Z)); PC(18:2(9Z,11E)+=O(13)/17:0); PC(18:2(9Z,11E)+=O(13)/18:0); PC(18:2(9Z,11E)+=O(13)/18:1(11Z)); PC(18:2(9Z,11E)+=O(13)/18:1(9Z)); PC(18:2(9Z,11E)+=O(13)/18:2(9Z,12Z)); PC(18:2(9Z,11E)+=O(13)/18:3(6Z,9Z,12Z)); PC(18:2(9Z,11E)+=O(13)/18:3(9Z,12Z,15Z)); PC(18:2(9Z,11E)+=O(13)/18:4(6Z,9Z,12Z,15Z)); PC(18:2(9Z,11E)+=O(13)/20:0); PC(18:2(9Z,11E)+=O(13)/20:1(11Z)); PC(18:2(9Z,11E)+=O(13)/20:2(11Z,14Z)); PC(18:2(9Z,11E)+=O(13)/20:3(5Z,8Z,11Z)); PC(18:2(9Z,11E)+=O(13)/20:3(8Z,11Z,14Z)); PC(18:2(9Z,11E)+=O(13)/20:4(5Z,8Z,11Z,14Z)); PC(18:2(9Z,11E)+=O(13)/20:4(8Z,11Z,14Z,17Z)); PC(18:2(9Z,11E)+=O(13)/20:5(5Z,8Z,11Z,14Z,17Z)); PC(18:2(9Z,11E)+=O(13)/22:0); PC(18:2(9Z,11E)+=O(13)/22:1(13Z)); PC(18:2(9Z,11E)+=O(13)/22:2(13Z,16Z)); PC(18:2(9Z,11E)+=O(13)/22:3(10Z,13Z,16Z)); PC(18:2(9Z,11E)+=O(13)/22:4(7Z,10Z,13Z,16Z)); PC(18:2(9Z,11E)+=O(13)/22:5(4Z,7Z,10Z,13Z,16Z)); PC(18:2(9Z,11E)+=O(13)/22:5(7Z,10Z,13Z,16Z,19Z)); PC(18:2(9Z,11E)+=O(13)/22:6(4Z,7Z,10Z,13Z,16Z,19Z)); PC(18:2(9Z,11E)+=O(13)/24:0); PC(18:2(9Z,11E)+=O(13)/24:1(15Z)); PC(18:2(9Z,11E)+=O(13)/2:0); PC(18:2(9Z,11E)+=O(13)/DiMe(11,3)); PC(18:2(9Z,11E)+=O(13)/DiMe(11,5)); PC(18:2(9Z,11E)+=O(13)/DiMe(13,5)); PC(18:2(9Z,11E)+=O(13)/DiMe(9,3)); PC(18:2(9Z,11E)+=O(13)/DiMe(9,5)); PC(18:2(9Z,11E)+=O(13)/P-16:0); PC(18:2(9Z,11E)+=O(13)/P-18:0); PC(18:2(9Z,11E)+=O(13)/P-18:1(11Z)); PC(18:2(9Z,11E)+=O(13)/P-18:1(9Z)); PC(18:2(9Z,12Z)/17:0); PC(18:2(9Z,12Z)/18:1(12Z)-2OH(9,10)); PC(18:2(9Z,12Z)/18:1(12Z)-O(9S,10R)); PC(18:2(9Z,12Z)/18:1(9Z)-O(12,13)); PC(18:2(9Z,12Z)/18:2(10E,12Z)+=O(9)); PC(18:2(9Z,12Z)/18:2(9Z,11E)+=O(13)); PC(18:2(9Z,12Z)/18:3(10,12,15)-OH(9)); PC(18:2(9Z,12Z)/18:3(9,11,15)-OH(13)); PC(18:2(9Z,12Z)/19:0); PC(18:2(9Z,12Z)/20:3(5Z,11Z,14Z)-O(8,9)); PC(18:2(9Z,12Z)/20:3(5Z,8Z,11Z)-O(14R,15S)); PC(18:2(9Z,12Z)/20:3(5Z,8Z,14Z)-O(11S,12R)); PC(18:2(9Z,12Z)/20:3(6,8,11)-OH(5)); PC(18:2(9Z,12Z)/20:3(8Z,11Z,14Z)-2OH(5,6)); PC(18:2(9Z,12Z)/20:3(8Z,11Z,14Z)-O(5,6)); PC(18:2(9Z,12Z)/20:4(5E,8Z,12Z,14Z)-OH(11R)); PC(18:2(9Z,12Z)/20:4(5Z,7E,11Z,14Z)-OH(9)); PC(18:2(9Z,12Z)/20:4(5Z,8Z,10E,14Z)-OH(12S)); PC(18:2(9Z,12Z)/20:4(5Z,8Z,11Z,13E)+=O(15)); PC(18:2(9Z,12Z)/20:4(5Z,8Z,11Z,13E)-OH(15S)); PC(18:2(9Z,12Z)/20:4(5Z,8Z,11Z,14Z)-OH(16R)); PC(18:2(9Z,12Z)/20:4(5Z,8Z,11Z,14Z)-OH(17)); PC(18:2(9Z,12Z)/20:4(5Z,8Z,11Z,14Z)-OH(18R)); PC(18:2(9Z,12Z)/20:4(5Z,8Z,11Z,14Z)-OH(19S)); PC(18:2(9Z,12Z)/20:4(5Z,8Z,11Z,14Z)-OH(20)); PC(18:2(9Z,12Z)/20:4(6E,8Z,11Z,13E)-2OH(5S,15S)); PC(18:2(9Z,12Z)/20:4(6E,8Z,11Z,14Z)+=O(5)); PC(18:2(9Z,12Z)/20:4(6E,8Z,11Z,14Z)-OH(5S)); PC(18:2(9Z,12Z)/20:4(6Z,8E,10E,14Z)-2OH(5S,12R)); PC(18:2(9Z,12Z)/20:4(7E,9E,11Z,13E)-3OH(5S,6R,15S)); PC(18:2(9Z,12Z)/20:4(8Z,11Z,14Z,17Z)-2OH(5S,6R)); PC(18:2(9Z,12Z)/20:5(5Z,8Z,10E,14Z,17Z)-OH(12)); PC(18:2(9Z,12Z)/20:5(5Z,8Z,11Z,14Z,16E)-OH(18)); PC(18:2(9Z,12Z)/20:5(5Z,8Z,11Z,14Z,16E)-OH(18R)); PC(18:2(9Z,12Z)/20:5(6E,8Z,11Z,14Z,17Z)-OH(5)); PC(18:2(9Z,12Z)/20:5(7Z,9Z,11E,13E,17Z)-3OH(5,6,15)); PC(18:2(9Z,12Z)/22:5(4Z,7Z,10Z,13Z,19Z)-O(16,17)); PC(18:2(9Z,12Z)/22:6(4Z,7Z,10Z,12E,16Z,19Z)-OH(14)); PC(18:2(9Z,12Z)/22:6(4Z,7Z,10Z,13E,15E,19Z)-OH(17)); PC(18:2(9Z,12Z)/22:6(4Z,7Z,11E,13Z,15E,19Z)-2OH(10S,17)); PC(18:2(9Z,12Z)/22:6(4Z,8Z,10Z,13Z,16Z,19Z)-OH(7)); PC(18:2(9Z,12Z)/22:6(5Z,7Z,10Z,13Z,16Z,19Z)-OH(4)); PC(18:2(9Z,12Z)/22:6(5Z,8E,10Z,13Z,15E,19Z)-2OH(7S, 17S)); PC(18:2(9Z,12Z)/5-iso PGF2VI); PC(18:2(9Z,12Z)/6 keto-PGF1alpha); PC(18:2(9Z,12Z)/LTE4); PC(18:2(9Z,12Z)/PGD1); PC(18:2(9Z,12Z)/PGD2); PC(18:2(9Z,12Z)/PGE1); PC(18:2(9Z,12Z)/PGE2); PC(18:2(9Z,12Z)/PGF1alpha); PC(18:2(9Z,12Z)/PGJ2); PC(18:2(9Z,12Z)/TXB2); PC(18:3(10,12,15)-OH(9)/14:0); PC(18:3(10,12,15)-OH(9)/14:1(9Z)); PC(18:3(10,12,15)-OH(9)/15:0); PC(18:3(10,12,15)-OH(9)/16:0); PC(18:3(10,12,15)-OH(9)/16:1(9Z)); PC(18:3(10,12,15)-OH(9)/17:0); PC(18:3(10,12,15)-OH(9)/18:0); PC(18:3(10,12,15)-OH(9)/18:1(11Z)); PC(18:3(10,12,15)-OH(9)/18:1(9Z)); PC(18:3(10,12,15)-OH(9)/18:2(9Z,12Z)); PC(18:3(10,12,15)-OH(9)/18:3(6Z,9Z,12Z)); PC(18:3(10,12,15)-OH(9)/18:3(9Z,12Z,15Z)); PC(18:3(10,12,15)-OH(9)/18:4(6Z,9Z,12Z,15Z)); PC(18:3(10,12,15)-OH(9)/20:0); PC(18:3(10,12,15)-OH(9)/20:1(11Z)); PC(18:3(10,12,15)-OH(9)/20:2(11Z,14Z)); PC(18:3(10,12,15)-OH(9)/20:3(5Z,8Z,11Z)); PC(18:3(10,12,15)-OH(9)/20:3(8Z,11Z,14Z)); PC(18:3(10,12,15)-OH(9)/20:4(5Z,8Z,11Z,14Z)); PC(18:3(10,12,15)-OH(9)/20:4(8Z,11Z,14Z,17Z)); PC(18:3(10,12,15)-OH(9)/20:5(5Z,8Z,11Z,14Z,17Z)); PC(18:3(10,12,15)-OH(9)/22:0); PC(18:3(10,12,15)-OH(9)/22:1(13Z)); PC(18:3(10,12,15)-OH(9)/22:2(13Z,16Z)); PC(18:3(10,12,15)-OH(9)/22:3(10Z,13Z,16Z)); PC(18:3(10,12,15)-OH(9)/22:4(7Z,10Z,13Z,16Z)); PC(18:3(10,12,15)-OH(9)/22:5(4Z,7Z,10Z,13Z,16Z)); PC(18:3(10,12,15)-OH(9)/22:5(7Z,10Z,13Z,16Z,19Z)); PC(18:3(10,12,15)-OH(9)/22:6(4Z,7Z,10Z,13Z,16Z,19Z)); PC(18:3(10,12,15)-OH(9)/24:0); PC(18:3(10,12,15)-OH(9)/24:1(15Z)); PC(18:3(10,12,15)-OH(9)/2:0); PC(18:3(10,12,15)-OH(9)/DiMe(11,3)); PC(18:3(10,12,15)-OH(9)/DiMe(11,5)); PC(18:3(10,12,15)-OH(9)/DiMe(13,5)); PC(18:3(10,12,15)-OH(9)/DiMe(9,3)); PC(18:3(10,12,15)-OH(9)/DiMe(9,5)); PC(18:3(10,12,15)-OH(9)/P-16:0); PC(18:3(10,12,15)-OH(9)/P-18:0); PC(18:3(10,12,15)-OH(9)/P-18:1(11Z)); PC(18:3(10,12,15)-OH(9)/P-18:1(9Z)); PC(18:3(6Z,9Z,12Z)/18:1(12Z)-2OH(9,10)); PC(18:3(6Z,9Z,12Z)/18:1(12Z)-O(9S,10R)); PC(18:3(6Z,9Z,12Z)/18:1(9Z)-O(12,13)); PC(18:3(6Z,9Z,12Z)/18:2(10E,12Z)+=O(9)); PC(18:3(6Z,9Z,12Z)/18:2(9Z,11E)+=O(13)); PC(18:3(6Z,9Z,12Z)/18:3(10,12,15)-OH(9)); PC(18:3(6Z,9Z,12Z)/18:3(9,11,15)-OH(13)); PC(18:3(6Z,9Z,12Z)/20:3(5Z,11Z,14Z)-O(8,9)); PC(18:3(6Z,9Z,12Z)/20:3(5Z,8Z,11Z)-O(14R,15S)); PC(18:3(6Z,9Z,12Z)/20:3(5Z,8Z,14Z)-O(11S,12R)); PC(18:3(6Z,9Z,12Z)/20:3(6,8,11)-OH(5)); PC(18:3(6Z,9Z,12Z)/20:3(8Z,11Z,14Z)-2OH(5,6)); PC(18:3(6Z,9Z,12Z)/20:3(8Z,11Z,14Z)-O(5,6)); PC(18:3(6Z,9Z,12Z)/20:4(5E,8Z,12Z,14Z)-OH(11R)); PC(18:3(6Z,9Z,12Z)/20:4(5Z,7E,11Z,14Z)-OH(9)); PC(18:3(6Z,9Z,12Z)/20:4(5Z,8Z,10E,14Z)-OH(12S)); PC(18:3(6Z,9Z,12Z)/20:4(5Z,8Z,11Z,13E)+=O(15)); PC(18:3(6Z,9Z,12Z)/20:4(5Z,8Z,11Z,13E)-OH(15S)); PC(18:3(6Z,9Z,12Z)/20:4(5Z,8Z,11Z,14Z)-OH(16R)); PC(18:3(6Z,9Z,12Z)/20:4(5Z,8Z,11Z,14Z)-OH(17)); PC(18:3(6Z,9Z,12Z)/20:4(5Z,8Z,11Z,14Z)-OH(18R)); PC(18:3(6Z,9Z,12Z)/20:4(5Z,8Z,11Z,14Z)-OH(19S)); PC(18:3(6Z,9Z,12Z)/20:4(5Z,8Z,11Z,14Z)-OH(20)); PC(18:3(6Z,9Z,12Z)/20:4(6E,8Z,11Z,13E)-2OH(5S,15S)); PC(18:3(6Z,9Z,12Z)/20:4(6E,8Z,11Z,14Z)+=O(5)); PC(18:3(6Z,9Z,12Z)/20:4(6E,8Z,11Z,14Z)-OH(5S)); PC(18:3(6Z,9Z,12Z)/20:4(6Z,8E,10E,14Z)-2OH(5S,12R)); PC(18:3(6Z,9Z,12Z)/20:4(7E,9E,11Z,13E)-3OH(5S,6R,15S)); PC(18:3(6Z,9Z,12Z)/20:4(8Z,11Z,14Z,17Z)-2OH(5S,6R)); PC(18:3(6Z,9Z,12Z)/20:5(5Z,8Z,10E,14Z,17Z)-OH(12)); PC(18:3(6Z,9Z,12Z)/20:5(5Z,8Z,11Z,14Z,16E)-OH(18)); PC(18:3(6Z,9Z,12Z)/20:5(5Z,8Z,11Z,14Z,16E)-OH(18R)); PC(18:3(6Z,9Z,12Z)/20:5(6E,8Z,11Z,14Z,17Z)-OH(5)); PC(18:3(6Z,9Z,12Z)/20:5(7Z,9Z,11E,13E,17Z)-3OH(5,6,15)); PC(18:3(6Z,9Z,12Z)/22:5(4Z,7Z,10Z,13Z,19Z)-O(16,17)); PC(18:3(6Z,9Z,12Z)/22:6(4Z,7Z,10Z,12E,16Z,19Z)-OH(14)); PC(18:3(6Z,9Z,12Z)/22:6(4Z,7Z,10Z,13E,15E,19Z)-OH(17)); PC(18:3(6Z,9Z,12Z)/22:6(4Z,7Z,11E,13Z,15E,19Z)-2OH(10S,17)); PC(18:3(6Z,9Z,12Z)/22:6(4Z,8Z,10Z,13Z,16Z,19Z)-OH(7)); PC(18:3(6Z,9Z,12Z)/22:6(5Z,7Z,10Z,13Z,16Z,19Z)-OH(4)); PC(18:3(6Z,9Z,12Z)/22:6(5Z,8E,10Z,13Z,15E,19Z)-2OH(7S, 17S)); PC(18:3(6Z,9Z,12Z)/5-iso PGF2VI); PC(18:3(6Z,9Z,12Z)/6 keto-PGF1alpha); PC(18:3(6Z,9Z,12Z)/LTE4); PC(18:3(6Z,9Z,12Z)/PGD1); PC(18:3(6Z,9Z,12Z)/PGD2); PC(18:3(6Z,9Z,12Z)/PGE1); PC(18:3(6Z,9Z,12Z)/PGE2); PC(18:3(6Z,9Z,12Z)/PGF1alpha); PC(18:3(6Z,9Z,12Z)/PGF2alpha); PC(18:3(6Z,9Z,12Z)/PGJ2); PC(18:3(6Z,9Z,12Z)/TXB2); PC(18:3(9,11,15)-OH(13)/14:0); PC(18:3(9,11,15)-OH(13)/14:1(9Z)); PC(18:3(9,11,15)-OH(13)/15:0); PC(18:3(9,11,15)-OH(13)/16:0); PC(18:3(9,11,15)-OH(13)/16:1(9Z)); PC(18:3(9,11,15)-OH(13)/17:0); PC(18:3(9,11,15)-OH(13)/18:0); PC(18:3(9,11,15)-OH(13)/18:1(11Z)); PC(18:3(9,11,15)-OH(13)/18:1(9Z)); PC(18:3(9,11,15)-OH(13)/18:2(9Z,12Z)); PC(18:3(9,11,15)-OH(13)/18:3(6Z,9Z,12Z)); PC(18:3(9,11,15)-OH(13)/18:3(9Z,12Z,15Z)); PC(18:3(9,11,15)-OH(13)/18:4(6Z,9Z,12Z,15Z)); PC(18:3(9,11,15)-OH(13)/20:0); PC(18:3(9,11,15)-OH(13)/20:1(11Z)); PC(18:3(9,11,15)-OH(13)/20:2(11Z,14Z)); PC(18:3(9,11,15)-OH(13)/20:3(5Z,8Z,11Z)); PC(18:3(9,11,15)-OH(13)/20:3(8Z,11Z,14Z)); PC(18:3(9,11,15)-OH(13)/20:4(5Z,8Z,11Z,14Z)); PC(18:3(9,11,15)-OH(13)/20:4(8Z,11Z,14Z,17Z)); PC(18:3(9,11,15)-OH(13)/20:5(5Z,8Z,11Z,14Z,17Z)); PC(18:3(9,11,15)-OH(13)/22:0); PC(18:3(9,11,15)-OH(13)/22:1(13Z)); PC(18:3(9,11,15)-OH(13)/22:2(13Z,16Z)); PC(18:3(9,11,15)-OH(13)/22:3(10Z,13Z,16Z)); PC(18:3(9,11,15)-OH(13)/22:4(7Z,10Z,13Z,16Z)); PC(18:3(9,11,15)-OH(13)/22:5(4Z,7Z,10Z,13Z,16Z)); PC(18:3(9,11,15)-OH(13)/22:5(7Z,10Z,13Z,16Z,19Z)); PC(18:3(9,11,15)-OH(13)/22:6(4Z,7Z,10Z,13Z,16Z,19Z)); PC(18:3(9,11,15)-OH(13)/24:0); PC(18:3(9,11,15)-OH(13)/24:1(15Z)); PC(18:3(9,11,15)-OH(13)/2:0); PC(18:3(9,11,15)-OH(13)/DiMe(11,3)); PC(18:3(9,11,15)-OH(13)/DiMe(11,5)); PC(18:3(9,11,15)-OH(13)/DiMe(13,5)); PC(18:3(9,11,15)-OH(13)/DiMe(9,3)); PC(18:3(9,11,15)-OH(13)/DiMe(9,5)); PC(18:3(9,11,15)-OH(13)/P-16:0); PC(18:3(9,11,15)-OH(13)/P-18:0); PC(18:3(9,11,15)-OH(13)/P-18:1(11Z)); PC(18:3(9,11,15)-OH(13)/P-18:1(9Z)); PC(18:3(9Z,12Z,15Z)/18:1(12Z)-2OH(9,10)); PC(18:3(9Z,12Z,15Z)/18:1(12Z)-O(9S,10R)); PC(18:3(9Z,12Z,15Z)/18:1(9Z)-O(12,13)); PC(18:3(9Z,12Z,15Z)/18:2(10E,12Z)+=O(9)); PC(18:3(9Z,12Z,15Z)/18:2(9Z,11E)+=O(13)); PC(18:3(9Z,12Z,15Z)/18:3(10,12,15)-OH(9)); PC(18:3(9Z,12Z,15Z)/18:3(9,11,15)-OH(13)); PC(18:3(9Z,12Z,15Z)/19:0); PC(18:3(9Z,12Z,15Z)/19:1(9Z)); PC(18:3(9Z,12Z,15Z)/20:3(5Z,11Z,14Z)-O(8,9)); PC(18:3(9Z,12Z,15Z)/20:3(5Z,8Z,11Z)-O(14R,15S)); PC(18:3(9Z,12Z,15Z)/20:3(5Z,8Z,14Z)-O(11S,12R)); PC(18:3(9Z,12Z,15Z)/20:3(6,8,11)-OH(5)); PC(18:3(9Z,12Z,15Z)/20:3(8Z,11Z,14Z)-2OH(5,6)); PC(18:3(9Z,12Z,15Z)/20:3(8Z,11Z,14Z)-O(5,6)); PC(18:3(9Z,12Z,15Z)/20:4(5E,8Z,12Z,14Z)-OH(11R)); PC(18:3(9Z,12Z,15Z)/20:4(5Z,7E,11Z,14Z)-OH(9)); PC(18:3(9Z,12Z,15Z)/20:4(5Z,8Z,10E,14Z)-OH(12S)); PC(18:3(9Z,12Z,15Z)/20:4(5Z,8Z,11Z,13E)+=O(15)); PC(18:3(9Z,12Z,15Z)/20:4(5Z,8Z,11Z,13E)-OH(15S)); PC(18:3(9Z,12Z,15Z)/20:4(5Z,8Z,11Z,14Z)-OH(16R)); PC(18:3(9Z,12Z,15Z)/20:4(5Z,8Z,11Z,14Z)-OH(17)); PC(18:3(9Z,12Z,15Z)/20:4(5Z,8Z,11Z,14Z)-OH(18R)); PC(18:3(9Z,12Z,15Z)/20:4(5Z,8Z,11Z,14Z)-OH(19S)); PC(18:3(9Z,12Z,15Z)/20:4(5Z,8Z,11Z,14Z)-OH(20)); PC(18:3(9Z,12Z,15Z)/20:4(6E,8Z,11Z,13E)-2OH(5S,15S)); PC(18:3(9Z,12Z,15Z)/20:4(6E,8Z,11Z,14Z)+=O(5)); PC(18:3(9Z,12Z,15Z)/20:4(6E,8Z,11Z,14Z)-OH(5S)); PC(18:3(9Z,12Z,15Z)/20:4(6Z,8E,10E,14Z)-2OH(5S,12R)); PC(18:3(9Z,12Z,15Z)/20:4(7E,9E,11Z,13E)-3OH(5S,6R,15S)); PC(18:3(9Z,12Z,15Z)/20:4(8Z,11Z,14Z,17Z)-2OH(5S,6R)); PC(18:3(9Z,12Z,15Z)/20:5(5Z,8Z,10E,14Z,17Z)-OH(12)); PC(18:3(9Z,12Z,15Z)/20:5(5Z,8Z,11Z,14Z,16E)-OH(18)); PC(18:3(9Z,12Z,15Z)/20:5(5Z,8Z,11Z,14Z,16E)-OH(18R)); PC(18:3(9Z,12Z,15Z)/20:5(6E,8Z,11Z,14Z,17Z)-OH(5)); PC(18:3(9Z,12Z,15Z)/20:5(7Z,9Z,11E,13E,17Z)-3OH(5,6,15)); PC(18:3(9Z,12Z,15Z)/22:5(4Z,7Z,10Z,13Z,19Z)-O(16,17)); PC(18:3(9Z,12Z,15Z)/22:6(4Z,7Z,10Z,12E,16Z,19Z)-OH(14)); PC(18:3(9Z,12Z,15Z)/22:6(4Z,7Z,10Z,13E,15E,19Z)-OH(17)); PC(18:3(9Z,12Z,15Z)/22:6(4Z,7Z,11E,13Z,15E,19Z)-2OH(10S,17)); PC(18:3(9Z,12Z,15Z)/22:6(4Z,8Z,10Z,13Z,16Z,19Z)-OH(7)); PC(18:3(9Z,12Z,15Z)/22:6(5Z,7Z,10Z,13Z,16Z,19Z)-OH(4)); PC(18:3(9Z,12Z,15Z)/22:6(5Z,8E,10Z,13Z,15E,19Z)-2OH(7S, 17S)); PC(18:3(9Z,12Z,15Z)/5-iso PGF2VI); PC(18:3(9Z,12Z,15Z)/6 keto-PGF1alpha); PC(18:3(9Z,12Z,15Z)/LTE4); PC(18:3(9Z,12Z,15Z)/PGD1); PC(18:3(9Z,12Z,15Z)/PGD2); PC(18:3(9Z,12Z,15Z)/PGE1); PC(18:3(9Z,12Z,15Z)/PGE2); PC(18:3(9Z,12Z,15Z)/PGF1alpha); PC(18:3(9Z,12Z,15Z)/PGF2alpha); PC(18:3(9Z,12Z,15Z)/PGJ2); PC(18:3(9Z,12Z,15Z)/TXB2); PC(18:4(6Z,9Z,12Z,15Z)/18:1(12Z)-2OH(9,10)); PC(18:4(6Z,9Z,12Z,15Z)/18:1(12Z)-O(9S,10R)); PC(18:4(6Z,9Z,12Z,15Z)/18:1(9Z)-O(12,13)); PC(18:4(6Z,9Z,12Z,15Z)/18:2(10E,12Z)+=O(9)); PC(18:4(6Z,9Z,12Z,15Z)/18:2(9Z,11E)+=O(13)); PC(18:4(6Z,9Z,12Z,15Z)/18:3(10,12,15)-OH(9)); PC(18:4(6Z,9Z,12Z,15Z)/18:3(9,11,15)-OH(13)); PC(18:4(6Z,9Z,12Z,15Z)/20:3(5Z,11Z,14Z)-O(8,9)); PC(18:4(6Z,9Z,12Z,15Z)/20:3(5Z,8Z,11Z)-O(14R,15S)); PC(18:4(6Z,9Z,12Z,15Z)/20:3(5Z,8Z,14Z)-O(11S,12R)); PC(18:4(6Z,9Z,12Z,15Z)/20:3(6,8,11)-OH(5)); PC(18:4(6Z,9Z,12Z,15Z)/20:3(8Z,11Z,14Z)-2OH(5,6)); PC(18:4(6Z,9Z,12Z,15Z)/20:3(8Z,11Z,14Z)-O(5,6)); PC(18:4(6Z,9Z,12Z,15Z)/20:4(5E,8Z,12Z,14Z)-OH(11R)); PC(18:4(6Z,9Z,12Z,15Z)/20:4(5Z,7E,11Z,14Z)-OH(9)); PC(18:4(6Z,9Z,12Z,15Z)/20:4(5Z,8Z,10E,14Z)-OH(12S)); PC(18:4(6Z,9Z,12Z,15Z)/20:4(5Z,8Z,11Z,13E)+=O(15)); PC(18:4(6Z,9Z,12Z,15Z)/20:4(5Z,8Z,11Z,13E)-OH(15S)); PC(18:4(6Z,9Z,12Z,15Z)/20:4(5Z,8Z,11Z,14Z)-OH(16R)); PC(18:4(6Z,9Z,12Z,15Z)/20:4(5Z,8Z,11Z,14Z)-OH(17)); PC(18:4(6Z,9Z,12Z,15Z)/20:4(5Z,8Z,11Z,14Z)-OH(18R)); PC(18:4(6Z,9Z,12Z,15Z)/20:4(5Z,8Z,11Z,14Z)-OH(19S)); PC(18:4(6Z,9Z,12Z,15Z)/20:4(5Z,8Z,11Z,14Z)-OH(20)); PC(18:4(6Z,9Z,12Z,15Z)/20:4(6E,8Z,11Z,13E)-2OH(5S,15S)); PC(18:4(6Z,9Z,12Z,15Z)/20:4(6E,8Z,11Z,14Z)+=O(5)); PC(18:4(6Z,9Z,12Z,15Z)/20:4(6E,8Z,11Z,14Z)-OH(5S)); PC(18:4(6Z,9Z,12Z,15Z)/20:4(6Z,8E,10E,14Z)-2OH(5S,12R)); PC(18:4(6Z,9Z,12Z,15Z)/20:4(7E,9E,11Z,13E)-3OH(5S,6R,15S)); PC(18:4(6Z,9Z,12Z,15Z)/20:4(8Z,11Z,14Z,17Z)-2OH(5S,6R)); PC(18:4(6Z,9Z,12Z,15Z)/20:5(5Z,8Z,10E,14Z,17Z)-OH(12)); PC(18:4(6Z,9Z,12Z,15Z)/20:5(5Z,8Z,11Z,14Z,16E)-OH(18)); PC(18:4(6Z,9Z,12Z,15Z)/20:5(5Z,8Z,11Z,14Z,16E)-OH(18R)); PC(18:4(6Z,9Z,12Z,15Z)/20:5(6E,8Z,11Z,14Z,17Z)-OH(5)); PC(18:4(6Z,9Z,12Z,15Z)/20:5(7Z,9Z,11E,13E,17Z)-3OH(5,6,15)); PC(18:4(6Z,9Z,12Z,15Z)/22:5(4Z,7Z,10Z,13Z,19Z)-O(16,17)); PC(18:4(6Z,9Z,12Z,15Z)/22:6(4Z,7Z,10Z,12E,16Z,19Z)-OH(14)); PC(18:4(6Z,9Z,12Z,15Z)/22:6(4Z,7Z,10Z,13E,15E,19Z)-OH(17)); PC(18:4(6Z,9Z,12Z,15Z)/22:6(4Z,7Z,11E,13Z,15E,19Z)-2OH(10S,17)); PC(18:4(6Z,9Z,12Z,15Z)/22:6(4Z,8Z,10Z,13Z,16Z,19Z)-OH(7)); PC(18:4(6Z,9Z,12Z,15Z)/22:6(5Z,7Z,10Z,13Z,16Z,19Z)-OH(4)); PC(18:4(6Z,9Z,12Z,15Z)/22:6(5Z,8E,10Z,13Z,15E,19Z)-2OH(7S, 17S)); PC(18:4(6Z,9Z,12Z,15Z)/5-iso PGF2VI); PC(18:4(6Z,9Z,12Z,15Z)/6 keto-PGF1alpha); PC(18:4(6Z,9Z,12Z,15Z)/LTE4); PC(18:4(6Z,9Z,12Z,15Z)/PGD1); PC(18:4(6Z,9Z,12Z,15Z)/PGD2); PC(18:4(6Z,9Z,12Z,15Z)/PGE1); PC(18:4(6Z,9Z,12Z,15Z)/PGE2); PC(18:4(6Z,9Z,12Z,15Z)/PGF1alpha); PC(18:4(6Z,9Z,12Z,15Z)/PGF2alpha); PC(18:4(6Z,9Z,12Z,15Z)/PGJ2); PC(18:4(6Z,9Z,12Z,15Z)/TXB2); PC(20:0/18:1(12Z)-2OH(9,10)); PC(20:0/18:1(12Z)-O(9S,10R)); PC(20:0/18:1(9Z)-O(12,13)); PC(20:0/18:2(10E,12Z)+=O(9)); PC(20:0/18:2(9Z,11E)+=O(13)); PC(20:0/18:3(10,12,15)-OH(9)); PC(20:0/18:3(9,11,15)-OH(13)); PC(20:0/20:3(5Z,11Z,14Z)-O(8,9)); PC(20:0/20:3(5Z,8Z,11Z)-O(14R,15S)); PC(20:0/20:3(5Z,8Z,14Z)-O(11S,12R)); PC(20:0/20:3(6,8,11)-OH(5)); PC(20:0/20:3(8Z,11Z,14Z)-2OH(5,6)); PC(20:0/20:3(8Z,11Z,14Z)-O(5,6)); PC(20:0/20:4(5E,8Z,12Z,14Z)-OH(11R)); PC(20:0/20:4(5Z,7E,11Z,14Z)-OH(9)); PC(20:0/20:4(5Z,8Z,10E,14Z)-OH(12S)); PC(20:0/20:4(5Z,8Z,11Z,13E)+=O(15)); PC(20:0/20:4(5Z,8Z,11Z,13E)-OH(15S)); PC(20:0/20:4(5Z,8Z,11Z,14Z)-OH(16R)); PC(20:0/20:4(5Z,8Z,11Z,14Z)-OH(17)); PC(20:0/20:4(5Z,8Z,11Z,14Z)-OH(18R)); PC(20:0/20:4(5Z,8Z,11Z,14Z)-OH(19S)); PC(20:0/20:4(5Z,8Z,11Z,14Z)-OH(20)); PC(20:0/20:4(6E,8Z,11Z,13E)-2OH(5S,15S)); PC(20:0/20:4(6E,8Z,11Z,14Z)+=O(5)); PC(20:0/20:4(6E,8Z,11Z,14Z)-OH(5S)); PC(20:0/20:4(6Z,8E,10E,14Z)-2OH(5S,12R)); PC(20:0/20:4(7E,9E,11Z,13E)-3OH(5S,6R,15S)); PC(20:0/20:4(8Z,11Z,14Z,17Z)-2OH(5S,6R)); PC(20:0/20:5(5Z,8Z,10E,14Z,17Z)-OH(12)); PC(20:0/20:5(5Z,8Z,11Z,14Z,16E)-OH(18)); PC(20:0/20:5(5Z,8Z,11Z,14Z,16E)-OH(18R)); PC(20:0/20:5(6E,8Z,11Z,14Z,17Z)-OH(5)); PC(20:0/20:5(7Z,9Z,11E,13E,17Z)-3OH(5,6,15)); PC(20:0/22:5(4Z,7Z,10Z,13Z,19Z)-O(16,17)); PC(20:0/22:6(4Z,7Z,10Z,12E,16Z,19Z)-OH(14)); PC(20:0/22:6(4Z,7Z,10Z,13E,15E,19Z)-OH(17)); PC(20:0/22:6(4Z,7Z,11E,13Z,15E,19Z)-2OH(10S,17)); PC(20:0/22:6(4Z,8Z,10Z,13Z,16Z,19Z)-OH(7)); PC(20:0/22:6(5Z,7Z,10Z,13Z,16Z,19Z)-OH(4)); PC(20:0/22:6(5Z,8E,10Z,13Z,15E,19Z)-2OH(7S, 17S)); PC(20:0/5-iso PGF2VI); PC(20:0/6 keto-PGF1alpha); PC(20:0/LTE4); PC(20:0/PGD1); PC(20:0/PGD2); PC(20:0/PGE1); PC(20:0/PGE2); PC(20:0/PGF1alpha); PC(20:0/PGF2alpha); PC(20:0/PGJ2); PC(20:0/TXB2); PC(20:1(11Z)/18:1(12Z)-2OH(9,10)); PC(20:1(11Z)/18:1(12Z)-O(9S,10R)); PC(20:1(11Z)/18:1(9Z)-O(12,13)); PC(20:1(11Z)/18:2(10E,12Z)+=O(9)); PC(20:1(11Z)/18:2(9Z,11E)+=O(13)); PC(20:1(11Z)/18:3(10,12,15)-OH(9)); PC(20:1(11Z)/18:3(9,11,15)-OH(13)); PC(20:1(11Z)/20:3(5Z,11Z,14Z)-O(8,9)); PC(20:1(11Z)/20:3(5Z,8Z,11Z)-O(14R,15S)); PC(20:1(11Z)/20:3(5Z,8Z,14Z)-O(11S,12R)); PC(20:1(11Z)/20:3(6,8,11)-OH(5)); PC(20:1(11Z)/20:3(8Z,11Z,14Z)-2OH(5,6)); PC(20:1(11Z)/20:3(8Z,11Z,14Z)-O(5,6)); PC(20:1(11Z)/20:4(5E,8Z,12Z,14Z)-OH(11R)); PC(20:1(11Z)/20:4(5Z,7E,11Z,14Z)-OH(9)); PC(20:1(11Z)/20:4(5Z,8Z,10E,14Z)-OH(12S)); PC(20:1(11Z)/20:4(5Z,8Z,11Z,13E)+=O(15)); PC(20:1(11Z)/20:4(5Z,8Z,11Z,13E)-OH(15S)); PC(20:1(11Z)/20:4(5Z,8Z,11Z,14Z)-OH(16R)); PC(20:1(11Z)/20:4(5Z,8Z,11Z,14Z)-OH(17)); PC(20:1(11Z)/20:4(5Z,8Z,11Z,14Z)-OH(18R)); PC(20:1(11Z)/20:4(5Z,8Z,11Z,14Z)-OH(19S)); PC(20:1(11Z)/20:4(5Z,8Z,11Z,14Z)-OH(20)); PC(20:1(11Z)/20:4(6E,8Z,11Z,13E)-2OH(5S,15S)); PC(20:1(11Z)/20:4(6E,8Z,11Z,14Z)+=O(5)); PC(20:1(11Z)/20:4(6E,8Z,11Z,14Z)-OH(5S)); PC(20:1(11Z)/20:4(6Z,8E,10E,14Z)-2OH(5S,12R)); PC(20:1(11Z)/20:4(7E,9E,11Z,13E)-3OH(5S,6R,15S)); PC(20:1(11Z)/20:4(8Z,11Z,14Z,17Z)-2OH(5S,6R)); PC(20:1(11Z)/20:5(5Z,8Z,10E,14Z,17Z)-OH(12)); PC(20:1(11Z)/20:5(5Z,8Z,11Z,14Z,16E)-OH(18)); PC(20:1(11Z)/20:5(5Z,8Z,11Z,14Z,16E)-OH(18R)); PC(20:1(11Z)/20:5(6E,8Z,11Z,14Z,17Z)-OH(5)); PC(20:1(11Z)/20:5(7Z,9Z,11E,13E,17Z)-3OH(5,6,15)); PC(20:1(11Z)/22:5(4Z,7Z,10Z,13Z,19Z)-O(16,17)); PC(20:1(11Z)/22:6(4Z,7Z,10Z,12E,16Z,19Z)-OH(14)); PC(20:1(11Z)/22:6(4Z,7Z,10Z,13E,15E,19Z)-OH(17)); PC(20:1(11Z)/22:6(4Z,7Z,11E,13Z,15E,19Z)-2OH(10S,17)); PC(20:1(11Z)/22:6(4Z,8Z,10Z,13Z,16Z,19Z)-OH(7)); PC(20:1(11Z)/22:6(5Z,7Z,10Z,13Z,16Z,19Z)-OH(4)); PC(20:1(11Z)/22:6(5Z,8E,10Z,13Z,15E,19Z)-2OH(7S, 17S)); PC(20:1(11Z)/5-iso PGF2VI); PC(20:1(11Z)/6 keto-PGF1alpha); PC(20:1(11Z)/LTE4); PC(20:1(11Z)/PGD1); PC(20:1(11Z)/PGD2); PC(20:1(11Z)/PGE1); PC(20:1(11Z)/PGE2); PC(20:1(11Z)/PGF1alpha); PC(20:1(11Z)/PGF2alpha); PC(20:1(11Z)/PGJ2); PC(20:1(11Z)/TXB2); PC(20:2(11Z,14Z)/18:1(12Z)-2OH(9,10)); PC(20:2(11Z,14Z)/18:1(12Z)-O(9S,10R)); PC(20:2(11Z,14Z)/18:1(9Z)-O(12,13)); PC(20:2(11Z,14Z)/18:2(10E,12Z)+=O(9)); PC(20:2(11Z,14Z)/18:2(9Z,11E)+=O(13)); PC(20:2(11Z,14Z)/18:3(10,12,15)-OH(9)); PC(20:2(11Z,14Z)/18:3(9,11,15)-OH(13)); PC(20:2(11Z,14Z)/20:3(5Z,11Z,14Z)-O(8,9)); PC(20:2(11Z,14Z)/20:3(5Z,8Z,11Z)-O(14R,15S)); PC(20:2(11Z,14Z)/20:3(5Z,8Z,14Z)-O(11S,12R)); PC(20:2(11Z,14Z)/20:3(6,8,11)-OH(5)); PC(20:2(11Z,14Z)/20:3(8Z,11Z,14Z)-2OH(5,6)); PC(20:2(11Z,14Z)/20:3(8Z,11Z,14Z)-O(5,6)); PC(20:2(11Z,14Z)/20:4(5E,8Z,12Z,14Z)-OH(11R)); PC(20:2(11Z,14Z)/20:4(5Z,7E,11Z,14Z)-OH(9)); PC(20:2(11Z,14Z)/20:4(5Z,8Z,10E,14Z)-OH(12S)); PC(20:2(11Z,14Z)/20:4(5Z,8Z,11Z,13E)+=O(15)); PC(20:2(11Z,14Z)/20:4(5Z,8Z,11Z,13E)-OH(15S)); PC(20:2(11Z,14Z)/20:4(5Z,8Z,11Z,14Z)-OH(16R)); PC(20:2(11Z,14Z)/20:4(5Z,8Z,11Z,14Z)-OH(17)); PC(20:2(11Z,14Z)/20:4(5Z,8Z,11Z,14Z)-OH(18R)); PC(20:2(11Z,14Z)/20:4(5Z,8Z,11Z,14Z)-OH(19S)); PC(20:2(11Z,14Z)/20:4(5Z,8Z,11Z,14Z)-OH(20)); PC(20:2(11Z,14Z)/20:4(6E,8Z,11Z,13E)-2OH(5S,15S)); PC(20:2(11Z,14Z)/20:4(6E,8Z,11Z,14Z)+=O(5)); PC(20:2(11Z,14Z)/20:4(6E,8Z,11Z,14Z)-OH(5S)); PC(20:2(11Z,14Z)/20:4(6Z,8E,10E,14Z)-2OH(5S,12R)); PC(20:2(11Z,14Z)/20:4(7E,9E,11Z,13E)-3OH(5S,6R,15S)); PC(20:2(11Z,14Z)/20:4(8Z,11Z,14Z,17Z)-2OH(5S,6R)); PC(20:2(11Z,14Z)/20:5(5Z,8Z,10E,14Z,17Z)-OH(12)); PC(20:2(11Z,14Z)/20:5(5Z,8Z,11Z,14Z,16E)-OH(18)); PC(20:2(11Z,14Z)/20:5(5Z,8Z,11Z,14Z,16E)-OH(18R)); PC(20:2(11Z,14Z)/20:5(6E,8Z,11Z,14Z,17Z)-OH(5)); PC(20:2(11Z,14Z)/20:5(7Z,9Z,11E,13E,17Z)-3OH(5,6,15)); PC(20:2(11Z,14Z)/22:5(4Z,7Z,10Z,13Z,19Z)-O(16,17)); PC(20:2(11Z,14Z)/22:6(4Z,7Z,10Z,12E,16Z,19Z)-OH(14)); PC(20:2(11Z,14Z)/22:6(4Z,7Z,10Z,13E,15E,19Z)-OH(17)); PC(20:2(11Z,14Z)/22:6(4Z,7Z,11E,13Z,15E,19Z)-2OH(10S,17)); PC(20:2(11Z,14Z)/22:6(4Z,8Z,10Z,13Z,16Z,19Z)-OH(7)); PC(20:2(11Z,14Z)/22:6(5Z,7Z,10Z,13Z,16Z,19Z)-OH(4)); PC(20:2(11Z,14Z)/22:6(5Z,8E,10Z,13Z,15E,19Z)-2OH(7S, 17S))